One subsystem of AGORA2 Escherichia coli NA114, a genome-scale metabolic model of Escherichia coli NA114, version 2.01: 1143 reactions (part 4 of 5).

682. Ketoprofen (2-(3-Benzoylphenyl)Propionic Acid) diffusion extracellular to periplasm
   Ketoprofen (2-(3-Benzoylphenyl)Propionic Acid) [extracellular space] ⇌ Ketoprofen (2-(3-Benzoylphenyl)Propionic Acid) [periplasm]

683. potassium diffusion extracellular to periplasm
   potassium [extracellular space] ⇌ potassium [periplasm]

684. potassium transport via uniport reversible (facilitated diffusion), periplasmatic
   potassium [periplasm] ⇌ potassium [cytosol]

685. potassium proton antiporter irreversible, periplasmatic
   H+ [periplasm] + potassium [cytosol] → H+ [cytosol] + potassium [periplasm]

686. Lactulose diffusion extracellular to periplasm
   Lactulose [extracellular space] ⇌ Lactulose [periplasm]

687. Lactulose transport via proton symport, periplasmatic
   H+ [periplasm] + Lactulose [periplasm] ⇌ H+ [cytosol] + Lactulose [cytosol]

688. D-lactate diffusion extracellular to periplasm
   D-lactate [extracellular space] ⇌ D-lactate [periplasm]

689. D-Lactate Transport via Proton Symport, periplasmatic
   H+ [periplasm] + D-lactate [periplasm] ⇌ H+ [cytosol] + D-lactate [cytosol]

690. L-lactate diffusion extracellular to periplasm
   L-lactate [extracellular space] ⇌ L-lactate [periplasm]

691. L-Lactate Reversible Transport via Proton Symport, periplasmatic
   H+ [periplasm] + L-lactate [periplasm] ⇌ H+ [cytosol] + L-lactate [cytosol]

692. Lactose diffusion extracellular to periplasm
   Lactose [extracellular space] ⇌ Lactose [periplasm]

693. lactose transport via ABC system (import), periplasmatic
   ATP [cytosol] + H2O [cytosol] + Lactose [periplasm] → ADP [cytosol] + H+ [cytosol] + Lactose [cytosol] + phosphate [cytosol]

694. Lactose transport via proton symport, periplasmatic
   H+ [periplasm] + Lactose [periplasm] ⇌ H+ [cytosol] + Lactose [cytosol]

695. L-cysteate(1-) diffusion extracellular to periplasm
   L-cysteate(1-) [extracellular space] ⇌ L-cysteate(1-) [periplasm]

696. L-cysteate transport via ABC system, periplasmatic
   L-cysteate(1-) [periplasm] + ATP [cytosol] + H2O [cytosol] → L-cysteate(1-) [cytosol] + ADP [cytosol] + H+ [cytosol] + phosphate [cytosol]

697. L-leucine diffusion extracellular to periplasm
   L-leucine [extracellular space] ⇌ L-leucine [periplasm]

698. L-leucine transport via ABC system, periplasmatic
   ATP [cytosol] + H2O [cytosol] + L-leucine [periplasm] → ADP [cytosol] + H+ [cytosol] + L-leucine [cytosol] + phosphate [cytosol]

699. L-leucine reversible transport via proton symport, periplasmatic
   H+ [periplasm] + L-leucine [periplasm] ⇌ H+ [cytosol] + L-leucine [cytosol]

700. beta-glucuronidase reaction product export Losartan-E3174/ losartan-M6, periplasmatic
   Losartan-E3174/ losartan-M6 [cytosol] → Losartan-E3174/ losartan-M6 [periplasm]

701. Losartan-E3174/ losartan-M6 diffusion extracellular to periplasm
   Losartan-E3174/ losartan-M6 [extracellular space] ⇌ Losartan-E3174/ losartan-M6 [periplasm]

702. Losartan-N1-glucuronide diffusion extracellular to periplasm
   Losartan-N1-glucuronide [extracellular space] ⇌ Losartan-N1-glucuronide [periplasm]

703. Glucuronate transport in via proton symport Losartan-N1-glucuronide, periplasmatic
   H+ [periplasm] + Losartan-N1-glucuronide [periplasm] → H+ [cytosol] + Losartan-N1-glucuronide [cytosol]

704. Losartan-M4 (glucuronide derivative) diffusion extracellular to periplasm
   Losartan-M4 (glucuronide derivative) [extracellular space] ⇌ Losartan-M4 (glucuronide derivative) [periplasm]

705. Glucuronate transport in via proton symport Losartan-M4 (glucuronide derivative), periplasmatic
   H+ [periplasm] + Losartan-M4 (glucuronide derivative) [periplasm] → H+ [cytosol] + Losartan-M4 (glucuronide derivative) [cytosol]

706. Losartan-N2-glucuronide / Losartan-M7 diffusion extracellular to periplasm
   Losartan-N2-glucuronide / Losartan-M7 [extracellular space] ⇌ Losartan-N2-glucuronide / Losartan-M7 [periplasm]

707. Glucuronate transport in via proton symport Losartan-N2-glucuronide / Losartan-M7, periplasmatic
   H+ [periplasm] + Losartan-N2-glucuronide / Losartan-M7 [periplasm] → H+ [cytosol] + Losartan-N2-glucuronide / Losartan-M7 [cytosol]

708. beta-glucuronidase reaction product export Losartan, periplasmatic
   Losartan [cytosol] → Losartan [periplasm]

709. Losartan diffusion extracellular to periplasm
   Losartan [extracellular space] ⇌ Losartan [periplasm]

710. Glycodeoxycholic Acid diffusion extracellular to periplasm
   Glycodeoxycholic Acid [extracellular space] ⇌ Glycodeoxycholic Acid [periplasm]

711. Maltohexaose diffusion extracellular to periplasm
   Maltohexaose [extracellular space] ⇌ Maltohexaose [periplasm]

712. maltohexaose transport via ABC system, periplasmatic
   ATP [cytosol] + H2O [cytosol] + Maltohexaose [periplasm] → ADP [cytosol] + H+ [cytosol] + Maltohexaose [cytosol] + phosphate [cytosol]

713. maltotriose diffusion extracellular to periplasm
   maltotriose [extracellular space] ⇌ maltotriose [periplasm]

714. Maltotriose transport via ABC system, periplasmatic, EC 3.6.3
   ATP [cytosol] + H2O [cytosol] + maltotriose [periplasm] → ADP [cytosol] + H+ [cytosol] + maltotriose [cytosol] + phosphate [cytosol]

715. Maltose diffusion extracellular to periplasm
   Maltose [extracellular space] ⇌ Maltose [periplasm]

716. maltose transport via ABC system, periplasmatic, EC 3.6.3.19
   ATP [cytosol] + H2O [cytosol] + Maltose [periplasm] → ADP [cytosol] + H+ [cytosol] + Maltose [cytosol] + phosphate [cytosol]

717. maltose transport via PEP:Pyr PTS, periplasmatic
   Maltose [periplasm] + Phosphoenolpyruvate [cytosol] → Maltose 6-phosphate [cytosol] + Pyruvate [cytosol]

718. (S)-malate(2-) diffusion extracellular to periplasm
   L-malate [extracellular space] ⇌ L-malate [periplasm]

719. Malate transport via proton symport (2 H), periplasmatic
   2 H+ [periplasm] + L-malate [periplasm] → 2 H+ [cytosol] + L-malate [cytosol]

720. L-malate reversible transport via proton symport, periplasmatic
   H+ [periplasm] + L-malate [periplasm] ⇌ H+ [cytosol] + L-malate [cytosol]

721. D-Mannose 6-phosphate diffusion extracellular to periplasm
   D-Mannose 6-phosphate [extracellular space] ⇌ D-Mannose 6-phosphate [periplasm]

722. Mannose-6-phosphate transport via phosphate antiport, periplasmatic
   D-Mannose 6-phosphate [periplasm] + 2 phosphate [cytosol] → D-Mannose 6-phosphate [cytosol] + 2 phosphate [periplasm]

723. mannotriose (beta-1,4) diffusion extracellular to periplasm
   mannotriose (beta-1,4) [extracellular space] ⇌ mannotriose (beta-1,4) [periplasm]

724. mannotriose transport via ABC transporter, periplasmatic
   ATP [cytosol] + H2O [cytosol] + mannotriose (beta-1,4) [periplasm] → ADP [cytosol] + H+ [cytosol] + mannotriose (beta-1,4) [cytosol] + phosphate [cytosol]

725. D-Mannose diffusion extracellular to periplasm
   D-Mannose [extracellular space] ⇌ D-Mannose [periplasm]

726. mannose transport via ABC transporter, periplasmatic
   ATP [cytosol] + H2O [cytosol] + D-Mannose [periplasm] → ADP [cytosol] + H+ [cytosol] + D-Mannose [cytosol] + phosphate [cytosol]

727. D-mannose transport via PEP:Pyr PTS, periplasmatic
   D-Mannose [periplasm] + Phosphoenolpyruvate [cytosol] → D-Mannose 6-phosphate [cytosol] + Pyruvate [cytosol]

728. Midazolam-Glucuronide diffusion extracellular to periplasm
   Midazolam-Glucuronide [extracellular space] ⇌ Midazolam-Glucuronide [periplasm]

729. Glucuronate transport in via proton symport Midazolam-glucuronide, periplasmatic
   H+ [periplasm] + Midazolam-Glucuronide [periplasm] → H+ [cytosol] + Midazolam-Glucuronide [cytosol]

730. Midazolam Glucuronide diffusion extracellular to periplasm
   Midazolam Glucuronide [extracellular space] ⇌ Midazolam Glucuronide [periplasm]

731. Glucuronate transport in via proton symport Midazolam Glucuronide, periplasmatic
   H+ [periplasm] + Midazolam Glucuronide [periplasm] → H+ [cytosol] + Midazolam Glucuronide [cytosol]

732. beta-glucuronidase reaction product export Midazolam, periplasmatic
   Midazolam [cytosol] → Midazolam [periplasm]

733. Midazolam diffusion extracellular to periplasm
   Midazolam [extracellular space] ⇌ Midazolam [periplasm]

734. methanol diffusion extracellular to periplasm
   methanol [extracellular space] ⇌ methanol [periplasm]

735. Methanol Diffusion, periplasmatic
   methanol [periplasm] ⇌ methanol [cytosol]

736. L-methionyl-L-alanine diffusion extracellular to periplasm
   L-methionyl-L-alanine [extracellular space] ⇌ L-methionyl-L-alanine [periplasm]

737. L-methionyl-L-alanine transport via ABC system, periplasmatic
   ATP [cytosol] + H2O [cytosol] + L-methionyl-L-alanine [periplasm] → ADP [cytosol] + H+ [cytosol] + L-methionyl-L-alanine [cytosol] + phosphate [cytosol]

738. L-methionine-R-sulfoxide diffusion extracellular to periplasm
   L-methionine-R-sulfoxide [extracellular space] ⇌ L-methionine-R-sulfoxide [periplasm]

739. L-methionine R-oxide transport via ABC system, periplasmatic
   ATP [cytosol] + H2O [cytosol] + L-methionine-R-sulfoxide [periplasm] → ADP [cytosol] + H+ [cytosol] + L-methionine-R-sulfoxide [cytosol] + phosphate [cytosol]

740. L-Methionine Sulfoxide diffusion extracellular to periplasm
   L-Methionine Sulfoxide [extracellular space] ⇌ L-Methionine Sulfoxide [periplasm]

741. L-methionine S-oxide transport via ABC system, periplasmatic
   ATP [cytosol] + H2O [cytosol] + L-Methionine Sulfoxide [periplasm] → ADP [cytosol] + H+ [cytosol] + L-Methionine Sulfoxide [cytosol] + phosphate [cytosol]

742. D-Methionine diffusion extracellular to periplasm
   D-Methionine [extracellular space] ⇌ D-Methionine [periplasm]

743. D-methionine transport via ABC system, periplasmatic
   ATP [cytosol] + H2O [cytosol] + D-Methionine [periplasm] → ADP [cytosol] + H+ [cytosol] + D-Methionine [cytosol] + phosphate [cytosol]

744. L-methionine diffusion extracellular to periplasm
   L-methionine [extracellular space] ⇌ L-methionine [periplasm]

745. L-methionine transport via ABC system, periplasmatic
   ATP [cytosol] + H2O [cytosol] + L-methionine [periplasm] → ADP [cytosol] + H+ [cytosol] + L-methionine [cytosol] + phosphate [cytosol]

746. magnesium diffusion extracellular to periplasm
   magnesium [extracellular space] ⇌ magnesium [periplasm]

747. magnesium transport via ABC system, periplasmatic
   ATP [cytosol] + H2O [cytosol] + magnesium [periplasm] → ADP [cytosol] + H+ [cytosol] + magnesium [cytosol] + phosphate [cytosol]

748. magnesium transport in/out via permease (no H+), periplasmatic
   magnesium [cytosol] ⇌ magnesium [periplasm]

749. Misonidazole Glucuronide diffusion extracellular to periplasm
   Misonidazole Glucuronide [extracellular space] ⇌ Misonidazole Glucuronide [periplasm]

750. Glucuronate transport in via proton symport Misonidazole Glucuronide, periplasmatic
   H+ [periplasm] + Misonidazole Glucuronide [periplasm] → H+ [cytosol] + Misonidazole Glucuronide [cytosol]

751. beta-glucuronidase reaction product export Misonidazole, periplasmatic
   Misonidazole [cytosol] → Misonidazole [periplasm]

752. Misonidazole diffusion extracellular to periplasm
   Misonidazole [extracellular space] ⇌ Misonidazole [periplasm]

753. Menaquinone Secretion/ Uptake (Menaquinone 8), periplasmatic
   Menaquinone 8 [cytosol] ⇌ Menaquinone 8 [periplasm]

754. Menaquinone 8 diffusion extracellular to periplasm
   Menaquinone 8 [extracellular space] ⇌ Menaquinone 8 [periplasm]

755. Mn2+ diffusion extracellular to periplasm
   Mn2+ [extracellular space] ⇌ Mn2+ [periplasm]

756. manganese transport via ABC system, periplasmatic
   ATP [cytosol] + H2O [cytosol] + Mn2+ [periplasm] → ADP [cytosol] + H+ [cytosol] + Mn2+ [cytosol] + phosphate [cytosol]

757. manganese transport in via proton symport, periplasmatic
   H+ [periplasm] + Mn2+ [periplasm] → H+ [cytosol] + Mn2+ [cytosol]

758. D-Mannitol diffusion extracellular to periplasm
   D-Mannitol [extracellular space] ⇌ D-Mannitol [periplasm]

759. mannitol transport via PEP:Pyr PTS, periplasmatic
   D-Mannitol [periplasm] + Phosphoenolpyruvate [cytosol] → D-Mannitol 1-phosphate [cytosol] + Pyruvate [cytosol]

760. 3-(n-Morpholino)Propanesulfonic Acid diffusion extracellular to periplasm
   3-(n-Morpholino)Propanesulfonic Acid [extracellular space] ⇌ 3-(n-Morpholino)Propanesulfonic Acid [periplasm]

761. MOPS transport via ABC system, periplasmatic
   ATP [cytosol] + H2O [cytosol] + 3-(n-Morpholino)Propanesulfonic Acid [periplasm] → ADP [cytosol] + H+ [cytosol] + 3-(n-Morpholino)Propanesulfonic Acid [cytosol] + phosphate [cytosol]

762. Menaquinone 7 secretion, periplasmatic
   Menaquinone 7 [cytosol] → Menaquinone 7 [periplasm]

763. Menaquinone 7 diffusion extracellular to periplasm
   Menaquinone 7 [extracellular space] ⇌ Menaquinone 7 [periplasm]

764. Morphine 3-Glucuronide diffusion extracellular to periplasm
   Morphine 3-Glucuronide [extracellular space] ⇌ Morphine 3-Glucuronide [periplasm]

765. Glucuronate transport in via proton symport Morphine 3-Glucuronide, periplasmatic
   H+ [periplasm] + Morphine 3-Glucuronide [periplasm] → H+ [cytosol] + Morphine 3-Glucuronide [cytosol]

766. Morphine 6-Glucuronide diffusion extracellular to periplasm
   Morphine 6-Glucuronide [extracellular space] ⇌ Morphine 6-Glucuronide [periplasm]

767. Glucuronate transport in via proton symport Morphine 6-Glucuronide, periplasmatic
   H+ [periplasm] + Morphine 6-Glucuronide [periplasm] → H+ [cytosol] + Morphine 6-Glucuronide [cytosol]

768. beta-glucuronidase reaction product export Morphine, periplasmatic
   Morphine [cytosol] → Morphine [periplasm]

769. Morphine diffusion extracellular to periplasm
   Morphine [extracellular space] ⇌ Morphine [periplasm]

770. methanesulfonate diffusion extracellular to periplasm
   methanesulfonate [extracellular space] ⇌ methanesulfonate [periplasm]

771. methanesulfonate transport via ABC system (periplasm), periplasmatic
   ATP [cytosol] + H2O [cytosol] + methanesulfonate [periplasm] → ADP [cytosol] + H+ [cytosol] + methanesulfonate [cytosol] + phosphate [cytosol]

772. Transport of Thf, Extracellular , periplasmatic
   5-Methyltetrahydrofolate [cytosol] → 5-Methyltetrahydrofolate [periplasm]

773. Metronidazole Beta-D-Glucuronide diffusion extracellular to periplasm
   Metronidazole Beta-D-Glucuronide [extracellular space] ⇌ Metronidazole Beta-D-Glucuronide [periplasm]

774. Glucuronate transport in via proton symport Metronidazole Beta-D-Glucuronide, periplasmatic
   H+ [periplasm] + Metronidazole Beta-D-Glucuronide [periplasm] → H+ [cytosol] + Metronidazole Beta-D-Glucuronide [cytosol]

775. beta-glucuronidase reaction product export Metronidazole, periplasmatic
   Metronidazole [cytosol] → Metronidazole [periplasm]

776. Metronidazole diffusion extracellular to periplasm
   Metronidazole [extracellular space] ⇌ Metronidazole [periplasm]

777. Sodium diffusion extracellular to periplasm
   Sodium [extracellular space] ⇌ Sodium [periplasm]

778. Nicotinic acid transport by proton symport reversible, periplasmatic
   H+ [cytosol] + Nicotinate [cytosol] ⇌ H+ [periplasm] + Nicotinate [periplasm]

779. Nicotinate diffusion extracellular to periplasm
   Nicotinate [extracellular space] ⇌ Nicotinate [periplasm]

780. Sodium Proton Antiporter (H:Na Is 1:1), periplasmatic
   H+ [periplasm] + Sodium [cytosol] ⇌ H+ [cytosol] + Sodium [periplasm]

781. Nicotinamide transport by proton symport reversible, periplasmatic
   H+ [cytosol] + Nicotinamide [cytosol] ⇌ H+ [periplasm] + Nicotinamide [periplasm]

782. Nicotinamide diffusion extracellular to periplasm
   Nicotinamide [extracellular space] ⇌ Nicotinamide [periplasm]

783. Transport of Ammonium ion, periplasmatic
   Ammonium [periplasm] ⇌ Ammonium [cytosol]

784. Ammonium diffusion extracellular to periplasm
   Ammonium [extracellular space] ⇌ Ammonium [periplasm]

785. NMN diffusion extracellular to periplasm
   NMN [extracellular space] ⇌ NMN [periplasm]

786. NMN permease, periplasmatic
   NMN [periplasm] → NMN [cytosol]

787. Nitrite diffusion extracellular to periplasm
   Nitrite [extracellular space] ⇌ Nitrite [periplasm]

788. nitrite transport in via proton symport, irreversible, periplasmatic
   H+ [periplasm] + Nitrite [periplasm] → H+ [cytosol] + Nitrite [cytosol]

789. nitrate transport in via nitrite antiport, periplasmatic
   Nitrite [cytosol] + Nitrate [periplasm] → Nitrite [periplasm] + Nitrate [cytosol]

790. Nitrate diffusion extracellular to periplasm
   Nitrate [extracellular space] ⇌ Nitrate [periplasm]

791. nitrate transport via ABC system, periplasmatic, EC 3.6.3.26
   ATP [cytosol] + H2O [cytosol] + Nitrate [periplasm] → ADP [cytosol] + H+ [cytosol] + Nitrate [cytosol] + phosphate [cytosol]

792. nitrate transport in via proton symport, periplasmatic
   H+ [periplasm] + Nitrate [periplasm] → H+ [cytosol] + Nitrate [cytosol]

793. Nisoldipine (M5) Glucuronide diffusion extracellular to periplasm
   Nisoldipine (M5) Glucuronide [extracellular space] ⇌ Nisoldipine (M5) Glucuronide [periplasm]

794. Glucuronate transport in via proton symport Nisoldipine (M5) Glucuronide, periplasmatic
   H+ [periplasm] + Nisoldipine (M5) Glucuronide [periplasm] → H+ [cytosol] + Nisoldipine (M5) Glucuronide [cytosol]

795. beta-glucuronidase reaction product export Nisoldipine (M5), periplasmatic
   Nisoldipine (M5) [cytosol] → Nisoldipine (M5) [periplasm]

796. Nisoldipine (M5) diffusion extracellular to periplasm
   Nisoldipine (M5) [extracellular space] ⇌ Nisoldipine (M5) [periplasm]

797. Norverapamil Glucuronide diffusion extracellular to periplasm
   Norverapamil Glucuronide [extracellular space] ⇌ Norverapamil Glucuronide [periplasm]

798. Glucuronate transport in via proton symport Norverapamil Glucuronide, periplasmatic
   H+ [periplasm] + Norverapamil Glucuronide [periplasm] → H+ [cytosol] + Norverapamil Glucuronide [cytosol]

799. Norverapamil diffusion extracellular to periplasm
   Norverapamil [extracellular space] ⇌ Norverapamil [periplasm]

800. N-Hydroxylated Phenacetin Glucuronide diffusion extracellular to periplasm
   N-Hydroxylated Phenacetin Glucuronide [extracellular space] ⇌ N-Hydroxylated Phenacetin Glucuronide [periplasm]

801. Glucuronate transport in via proton symport N-Hydroxylated Phenacetin Glucuronide, periplasmatic
   N-Hydroxylated Phenacetin Glucuronide [periplasm] + H+ [periplasm] → N-Hydroxylated Phenacetin Glucuronide [cytosol] + H+ [cytosol]

802. beta-glucuronidase reaction product export N-Hydroxylated Phenacetin, periplasmatic
   N-Hydroxylated Phenacetin [cytosol] → N-Hydroxylated Phenacetin [periplasm]

803. N-Hydroxylated Phenacetin diffusion extracellular to periplasm
   N-Hydroxylated Phenacetin [extracellular space] ⇌ N-Hydroxylated Phenacetin [periplasm]

804. O2 transport in via diffusion, periplasmatic
   O2 [periplasm] → O2 [cytosol]

805. O2 diffusion extracellular to periplasm
   O2 [extracellular space] ⇌ O2 [periplasm]

806. octadecanoate (n-C18:0) diffusion extracellular to periplasm
   octadecanoate (n-C18:0) [extracellular space] ⇌ octadecanoate (n-C18:0) [periplasm]

807. Octadecanoate transport via proton symport, periplasmatic
   H+ [periplasm] + octadecanoate (n-C18:0) [periplasm] → H+ [cytosol] + octadecanoate (n-C18:0) [cytosol]

808. O-Desmethylepigalantamine Glucuronide diffusion extracellular to periplasm
   O-Desmethylepigalantamine Glucuronide [extracellular space] ⇌ O-Desmethylepigalantamine Glucuronide [periplasm]

809. Glucuronate transport in via proton symport O-Desmethylepigalantamine Glucuronide, periplasmatic
   H+ [periplasm] + O-Desmethylepigalantamine Glucuronide [periplasm] → H+ [cytosol] + O-Desmethylepigalantamine Glucuronide [cytosol]

810. beta-glucuronidase reaction product export O-Desmethylepigalantamine, periplasmatic
   O-Desmethylepigalantamine [cytosol] → O-Desmethylepigalantamine [periplasm]

811. O-Desmethylepigalantamine diffusion extracellular to periplasm
   O-Desmethylepigalantamine [extracellular space] ⇌ O-Desmethylepigalantamine [periplasm]

812. O-Desmethylgalantamine Glucuronide diffusion extracellular to periplasm
   O-Desmethylgalantamine Glucuronide [extracellular space] ⇌ O-Desmethylgalantamine Glucuronide [periplasm]

813. Glucuronate transport in via proton symport O-Desmethylgalantamine Glucuronide, periplasmatic
   H+ [periplasm] + O-Desmethylgalantamine Glucuronide [periplasm] → H+ [cytosol] + O-Desmethylgalantamine Glucuronide [cytosol]

814. beta-glucuronidase reaction product export O-Desmethylgalantamine, periplasmatic
   O-Desmethylgalantamine [cytosol] → O-Desmethylgalantamine [periplasm]

815. O-Desmethylgalantamine diffusion extracellular to periplasm
   O-Desmethylgalantamine [extracellular space] ⇌ O-Desmethylgalantamine [periplasm]

816. Etravarine Monohydroxylated Glucuronide (M7) diffusion extracellular to periplasm
   Etravarine Monohydroxylated Glucuronide (M7) [extracellular space] ⇌ Etravarine Monohydroxylated Glucuronide (M7) [periplasm]

817. Glucuronate transport in via proton symport Etravarine Monohydroxylated Glucuronide (M7), periplasmatic
   H+ [periplasm] + Etravarine Monohydroxylated Glucuronide (M7) [periplasm] → H+ [cytosol] + Etravarine Monohydroxylated Glucuronide (M7) [cytosol]

818. beta-glucuronidase reaction product export Etravarine Monohydroxylated (M1  M2  M3), periplasmatic
   Etravarine Monohydroxylated (M1, M2, M3) [cytosol] → Etravarine Monohydroxylated (M1, M2, M3) [periplasm]

819. Etravarine Monohydroxylated (M1, M2, M3) diffusion extracellular to periplasm
   Etravarine Monohydroxylated (M1, M2, M3) [extracellular space] ⇌ Etravarine Monohydroxylated (M1, M2, M3) [periplasm]

820. Phenobarbital O-Glucuronide diffusion extracellular to periplasm
   Phenobarbital O-Glucuronide [extracellular space] ⇌ Phenobarbital O-Glucuronide [periplasm]

821. Glucuronate transport in via proton symport Phenobarbital O-Glucuronide, periplasmatic
   H+ [periplasm] + Phenobarbital O-Glucuronide [periplasm] → H+ [cytosol] + Phenobarbital O-Glucuronide [cytosol]

822. beta-glucuronidase reaction product export P-Hydroxyphenobarbital, periplasmatic
   P-Hydroxyphenobarbital [cytosol] → P-Hydroxyphenobarbital [periplasm]

823. P-Hydroxyphenobarbital diffusion extracellular to periplasm
   P-Hydroxyphenobarbital [extracellular space] ⇌ P-Hydroxyphenobarbital [periplasm]

824. Oxalate secretion by diffusion, periplasmatic
   oxalate(2-) [cytosol] → oxalate(2-) [periplasm]

825. oxalate(2-) diffusion extracellular to periplasm
   oxalate(2-) [extracellular space] ⇌ oxalate(2-) [periplasm]

826. phenylacetate diffusion extracellular to periplasm
   phenylacetate [extracellular space] ⇌ phenylacetate [periplasm]

827. phenylacetate transport in via proton symporter, periplasmatic
   H+ [periplasm] + phenylacetate [periplasm] ⇌ H+ [cytosol] + phenylacetate [cytosol]

828. Lead diffusion extracellular to periplasm
   Lead [extracellular space] ⇌ Lead [periplasm]

829. Lead (Pb+2) ABC transporter, periplasmatic
   ATP [cytosol] + H2O [cytosol] + Lead [cytosol] → ADP [cytosol] + H+ [cytosol] + Lead [periplasm] + phosphate [cytosol]

830. p-Cresol diffusion extracellular to periplasm
   p-Cresol [extracellular space] ⇌ p-Cresol [periplasm]

831. p-cresol transport via proton symport, periplasmatic
   H+ [periplasm] + p-Cresol [periplasm] ⇌ H+ [cytosol] + p-Cresol [cytosol]

832. Protoheme diffusion extracellular to periplasm
   Protoheme [extracellular space] ⇌ Protoheme [periplasm]

833. Heme transport via ABC system, periplasmatic
   ATP [cytosol] + H2O [cytosol] + Protoheme [periplasm] → ADP [cytosol] + H+ [cytosol] + Protoheme [cytosol] + phosphate [cytosol]

834. L-phenylalanine diffusion extracellular to periplasm
   L-phenylalanine [extracellular space] ⇌ L-phenylalanine [periplasm]

835. L-phenylalanine transport via proton symport, periplasmatic
   H+ [periplasm] + L-phenylalanine [periplasm] → H+ [cytosol] + L-phenylalanine [cytosol]

836. Transport of L-Phenylalanine  via Diffusion, periplasmatic
   L-phenylalanine [periplasm] ⇌ L-phenylalanine [cytosol]

837. 3-(3-Hydroxyphenyl)Propionate Glucuronide diffusion extracellular to periplasm
   3-(3-Hydroxyphenyl)Propionate Glucuronide [extracellular space] ⇌ 3-(3-Hydroxyphenyl)Propionate Glucuronide [periplasm]

838. Glucuronate transport in via proton symport 3-(3-Hydroxyphenyl)Propionate Glucuronide, periplasmatic
   H+ [periplasm] + 3-(3-Hydroxyphenyl)Propionate Glucuronide [periplasm] → H+ [cytosol] + 3-(3-Hydroxyphenyl)Propionate Glucuronide [cytosol]

839. beta-glucuronidase reaction product export 3-(3-hydroxyphenyl)propionate, periplasmatic
   p-hydroxyphenylpropionic acid [cytosol] → p-hydroxyphenylpropionic acid [periplasm]

840. p-hydroxyphenylpropionic acid diffusion extracellular to periplasm
   p-hydroxyphenylpropionic acid [extracellular space] ⇌ p-hydroxyphenylpropionic acid [periplasm]

841. Phenacetin Glucuronide diffusion extracellular to periplasm
   Phenacetin Glucuronide [extracellular space] ⇌ Phenacetin Glucuronide [periplasm]

842. Glucuronate transport in via proton symport Phenacetin Glucuronide, periplasmatic
   H+ [periplasm] + Phenacetin Glucuronide [periplasm] → H+ [cytosol] + Phenacetin Glucuronide [cytosol]

843. Pimelate diffusion extracellular to periplasm
   Pimelate [extracellular space] ⇌ Pimelate [periplasm]

844. pimelate transport via diffusion, reversible, periplasmatic
   Pimelate [periplasm] ⇌ Pimelate [cytosol]

845. phosphate transport via ABC system, periplasmatic
   ATP [cytosol] + H2O [cytosol] + phosphate [periplasm] → ADP [cytosol] + H+ [cytosol] + 2 phosphate [cytosol]

846. PIt6b irreversible, periplasmatic
   H+ [periplasm] + phosphate [periplasm] → H+ [cytosol] + phosphate [cytosol]

847. PIt7ir, periplasmatic
   3 Sodium [periplasm] + phosphate [periplasm] → 3 Sodium [cytosol] + phosphate [cytosol]

848. hydrogenphosphate diffusion extracellular to periplasm
   phosphate [extracellular space] ⇌ phosphate [periplasm]

849. (R)-Pantothenate diffusion extracellular to periplasm
   (R)-Pantothenate [extracellular space] ⇌ (R)-Pantothenate [periplasm]

850. Pantothenate sodium symporter, periplasmatic
   Sodium [periplasm] + (R)-Pantothenate [periplasm] → Sodium [cytosol] + (R)-Pantothenate [cytosol]

851. Propionate transport via proton symport reversible, periplasmatic
   H+ [cytosol] + Propionate [cytosol] ⇌ H+ [periplasm] + Propionate [periplasm]

852. propionate diffusion extracellular to periplasm
   Propionate [extracellular space] ⇌ Propionate [periplasm]

853. Diphosphate exporter, periplasmatic
   Diphosphate [cytosol] → Diphosphate [periplasm]

854. Diphosphate diffusion extracellular to periplasm
   Diphosphate [extracellular space] ⇌ Diphosphate [periplasm]

855. Phenylpropanoate diffusion extracellular to periplasm
   Phenylpropanoate [extracellular space] ⇌ Phenylpropanoate [periplasm]

856. 3-phenylpropionate transport via proton symport, reversible, periplasmatic
   H+ [periplasm] + Phenylpropanoate [periplasm] ⇌ H+ [cytosol] + Phenylpropanoate [cytosol]

857. Probenecid Acyl Beta-D-Glucuronide diffusion extracellular to periplasm
   Probenecid Acyl Beta-D-Glucuronide [extracellular space] ⇌ Probenecid Acyl Beta-D-Glucuronide [periplasm]

858. Glucuronate transport in via proton symport Probenecid Acyl Beta-D-Glucuronide, periplasmatic
   H+ [periplasm] + Probenecid Acyl Beta-D-Glucuronide [periplasm] → H+ [cytosol] + Probenecid Acyl Beta-D-Glucuronide [cytosol]

859. beta-glucuronidase reaction product export Probenecid, periplasmatic
   Probenecid [cytosol] → Probenecid [periplasm]

860. Probenecid diffusion extracellular to periplasm
   Probenecid [extracellular space] ⇌ Probenecid [periplasm]

861. Prontosil Glucuronide diffusion extracellular to periplasm
   Prontosil Glucuronide [extracellular space] ⇌ Prontosil Glucuronide [periplasm]

862. Glucuronate transport in via proton symport Prontosil Glucuronide, periplasmatic
   H+ [periplasm] + Prontosil Glucuronide [periplasm] → H+ [cytosol] + Prontosil Glucuronide [cytosol]

863. beta-glucuronidase reaction product export Prontosil, periplasmatic
   Prontosil [cytosol] → Prontosil [periplasm]

864. Prontosil diffusion extracellular to periplasm
   Prontosil [extracellular space] ⇌ Prontosil [periplasm]

865. Propranolol Glucuronide diffusion extracellular to periplasm
   Propranolol Glucuronide [extracellular space] ⇌ Propranolol Glucuronide [periplasm]

866. Glucuronate transport in via proton symport Propranolol Glucuronide, periplasmatic
   H+ [periplasm] + Propranolol Glucuronide [periplasm] → H+ [cytosol] + Propranolol Glucuronide [cytosol]

867. beta-glucuronidase reaction product export Propranolol, periplasmatic
   Propranolol [cytosol] → Propranolol [periplasm]

868. Propranolol diffusion extracellular to periplasm
   Propranolol [extracellular space] ⇌ Propranolol [periplasm]

869. L-proline diffusion extracellular to periplasm
   L-proline [extracellular space] ⇌ L-proline [periplasm]

870. Transport of Proline via Pat4, periplasmatic
   L-proline [periplasm] ⇌ L-proline [cytosol]

871. L-proline transport via ABC system, periplasmatic
   ATP [cytosol] + H2O [cytosol] + L-proline [periplasm] → ADP [cytosol] + H+ [cytosol] + phosphate [cytosol] + L-proline [cytosol]

872. L proline transport in via proton symport, periplasmatic
   H+ [periplasm] + L-proline [periplasm] → H+ [cytosol] + L-proline [cytosol]

873. Na+/Proline-L Symporter, periplasmatic
   Sodium [periplasm] + L-proline [periplasm] → Sodium [cytosol] + L-proline [cytosol]

874. Paroxetine Mii Glucuronide diffusion extracellular to periplasm
   Paroxetine Mii Glucuronide [extracellular space] ⇌ Paroxetine Mii Glucuronide [periplasm]

875. Glucuronate transport in via proton symport Paroxetine Mii Glucuronide, periplasmatic
   H+ [periplasm] + Paroxetine Mii Glucuronide [periplasm] → H+ [cytosol] + Paroxetine Mii Glucuronide [cytosol]

876. beta-glucuronidase reaction product export Paroxetine Mii, periplasmatic
   Paroxetine Mii [cytosol] → Paroxetine Mii [periplasm]

877. Paroxetine Mii diffusion extracellular to periplasm
   Paroxetine Mii [extracellular space] ⇌ Paroxetine Mii [periplasm]

878. Paroxetine Mi Glucuronide diffusion extracellular to periplasm
   Paroxetine Mi Glucuronide [extracellular space] ⇌ Paroxetine Mi Glucuronide [periplasm]

879. Glucuronate transport in via proton symport Paroxetine Mi Glucuronide, periplasmatic
   H+ [periplasm] + Paroxetine Mi Glucuronide [periplasm] → H+ [cytosol] + Paroxetine Mi Glucuronide [cytosol]

880. beta-glucuronidase reaction product export Paroxetine Mi, periplasmatic
   Paroxetine Mi [cytosol] → Paroxetine Mi [periplasm]

881. Paroxetine Mi diffusion extracellular to periplasm
   Paroxetine Mi [extracellular space] ⇌ Paroxetine Mi [periplasm]

882. pitavastatin-glucuronide diffusion extracellular to periplasm
   pitavastatin-glucuronide [extracellular space] ⇌ pitavastatin-glucuronide [periplasm]

883. Glucuronate transport in via proton symport pitavastatin-glucuronide, periplasmatic
   H+ [periplasm] + pitavastatin-glucuronide [periplasm] → H+ [cytosol] + pitavastatin-glucuronide [cytosol]

884. beta-glucuronidase reaction product export pitavastatin, periplasmatic
   pitavastatin [cytosol] → pitavastatin [periplasm]

885. pitavastatin diffusion extracellular to periplasm
   pitavastatin [extracellular space] ⇌ pitavastatin [periplasm]

886. pravastatin glucuronide diffusion extracellular to periplasm
   pravastatin glucuronide [extracellular space] ⇌ pravastatin glucuronide [periplasm]

887. Glucuronate transport in via proton symport pravastatin glucuronide, periplasmatic
   H+ [periplasm] + pravastatin glucuronide [periplasm] → H+ [cytosol] + pravastatin glucuronide [cytosol]

888. beta-glucuronidase reaction product export pravastatin, periplasmatic
   pravastatin [cytosol] → pravastatin [periplasm]

889. pravastatin diffusion extracellular to periplasm
   pravastatin [extracellular space] ⇌ pravastatin [periplasm]

890. Pyridoxamine diffusion extracellular to periplasm
   Pyridoxamine [extracellular space] ⇌ Pyridoxamine [periplasm]

891. Pyridoxamine transport via ECF transporter, periplasmatic
   ATP [cytosol] + H2O [cytosol] + Pyridoxamine [periplasm] → ADP [cytosol] + H+ [cytosol] + phosphate [cytosol] + Pyridoxamine [cytosol]

892. Pyridoxine diffusion extracellular to periplasm
   Pyridoxine [extracellular space] ⇌ Pyridoxine [periplasm]

893. Pyridoxine transport via ECF transporter, periplasmatic
   ATP [cytosol] + H2O [cytosol] + Pyridoxine [periplasm] → ADP [cytosol] + H+ [cytosol] + phosphate [cytosol] + Pyridoxine [cytosol]

894. Pyridoxal diffusion extracellular to periplasm
   Pyridoxal [extracellular space] ⇌ Pyridoxal [periplasm]

895. Pyridoxal transport via ECF transporter, periplasmatic
   ATP [cytosol] + H2O [cytosol] + Pyridoxal [periplasm] → ADP [cytosol] + H+ [cytosol] + phosphate [cytosol] + Pyridoxal [cytosol]

896. Lactam N-Glucuronide Of R406 diffusion extracellular to periplasm
   Lactam N-Glucuronide Of R406 [extracellular space] ⇌ Lactam N-Glucuronide Of R406 [periplasm]

897. Glucuronate transport in via proton symport Lactam N-Glucuronide Of R406, periplasmatic
   H+ [periplasm] + Lactam N-Glucuronide Of R406 [periplasm] → H+ [cytosol] + Lactam N-Glucuronide Of R406 [cytosol]

898. beta-glucuronidase reaction product export R406, periplasmatic
   R406 [cytosol] → R406 [periplasm]

899. R406 diffusion extracellular to periplasm
   R406 [extracellular space] ⇌ R406 [periplasm]

900. Glucuronide R529 diffusion extracellular to periplasm
   Glucuronide R529 [extracellular space] ⇌ Glucuronide R529 [periplasm]

901. Glucuronate transport in via proton symport Glucuronide R529, periplasmatic
   H+ [periplasm] + Glucuronide R529 [periplasm] → H+ [cytosol] + Glucuronide R529 [cytosol]

902. beta-glucuronidase reaction product export R529, periplasmatic
   R529 [cytosol] → R529 [periplasm]

903. R529 diffusion extracellular to periplasm
   R529 [extracellular space] ⇌ R529 [periplasm]

904. R788 (Fostamatinib) diffusion extracellular to periplasm
   R788 (Fostamatinib) [extracellular space] ⇌ R788 (Fostamatinib) [periplasm]

905. regorafenib-N-?î?Ö-glucuronide diffusion extracellular to periplasm
   regorafenib-N-ß-glucuronide [extracellular space] ⇌ regorafenib-N-ß-glucuronide [periplasm]

906. Glucuronate transport in via proton symport regorafenib-glucuronide, periplasmatic
   H+ [periplasm] + regorafenib-N-ß-glucuronide [periplasm] → H+ [cytosol] + regorafenib-N-ß-glucuronide [cytosol]

907. beta-glucuronidase reaction product export regorafenib, periplasmatic
   Regorafenib [cytosol] → Regorafenib [periplasm]

908. Regorafenib diffusion extracellular to periplasm
   Regorafenib [extracellular space] ⇌ Regorafenib [periplasm]

909. Repaglinide Acyl-Beta-D-Glucuronide diffusion extracellular to periplasm
   Repaglinide Acyl-Beta-D-Glucuronide [extracellular space] ⇌ Repaglinide Acyl-Beta-D-Glucuronide [periplasm]

910. Glucuronate transport in via proton symport Repaglinide Acyl-Beta-D-Glucuronide, periplasmatic
   H+ [periplasm] + Repaglinide Acyl-Beta-D-Glucuronide [periplasm] → H+ [cytosol] + Repaglinide Acyl-Beta-D-Glucuronide [cytosol]

911. beta-glucuronidase reaction product export Repaglinide, periplasmatic
   Repaglinide [cytosol] → Repaglinide [periplasm]

912. Repaglinide diffusion extracellular to periplasm
   Repaglinide [extracellular space] ⇌ Repaglinide [periplasm]

913. Riboflavin diffusion extracellular to periplasm
   Riboflavin [extracellular space] ⇌ Riboflavin [periplasm]

914. riboflavin transport in via proton symport reversible, periplasmatic
   H+ [periplasm] + Riboflavin [periplasm] ⇌ H+ [cytosol] + Riboflavin [cytosol]

915. D-ribose diffusion extracellular to periplasm
   D-ribose [extracellular space] ⇌ D-ribose [periplasm]

916. D-ribose transport via ABC system, periplasmatic, EC 3.6.3.17
   ATP [cytosol] + H2O [cytosol] + D-ribose [periplasm] → ADP [cytosol] + H+ [cytosol] + phosphate [cytosol] + D-ribose [cytosol]

917. D-ribose transport out via ABC system, periplasmatic
   ATP [cytosol] + H2O [cytosol] + D-ribose [cytosol] → ADP [cytosol] + H+ [cytosol] + phosphate [cytosol] + D-ribose [periplasm]

918. L-Rhamnose diffusion extracellular to periplasm
   L-Rhamnose [extracellular space] ⇌ L-Rhamnose [periplasm]

919. L-rhamnose transport via proton symport, periplasmatic
   H+ [periplasm] + L-Rhamnose [periplasm] ⇌ H+ [cytosol] + L-Rhamnose [cytosol]

920. SKF 104557 Carbamyl Glucuronide diffusion extracellular to periplasm
   SKF 104557 Carbamyl Glucuronide [extracellular space] ⇌ SKF 104557 Carbamyl Glucuronide [periplasm]

921. Glucuronate transport in via proton symport SKF 104557 Carbamyl Glucuronide, periplasmatic
   H+ [periplasm] + SKF 104557 Carbamyl Glucuronide [periplasm] → H+ [cytosol] + SKF 104557 Carbamyl Glucuronide [cytosol]

922. beta-glucuronidase reaction product export SKF 104557  (N-Despropyl Ropinirole), periplasmatic
   SKF 104557 (N-Despropyl Ropinirole) [cytosol] → SKF 104557 (N-Despropyl Ropinirole) [periplasm]

923. SKF 104557  (N-Despropyl Ropinirole) diffusion extracellular to periplasm
   SKF 104557 (N-Despropyl Ropinirole) [extracellular space] ⇌ SKF 104557 (N-Despropyl Ropinirole) [periplasm]

Subsystem: Transport, periplasmatic